YL44 (AGStecher/OMM12-Resource): dTDP-N-acetylthomosamine biosynthesis
Organism: Akkermansia muciniphila
3 reactions and 2 genes.

1. dTTP:alpha-D-glucose-1-phosphate thymidylyltransferase (rxn01675_c0), EC 2.7.7.24
   Glucose-1-phosphate + TTP <-> PPi + dTDPglucose  (cytosol)
   Genes: QQR32360_1
   KEGG R02328; MetaNetX MNXR99846

2. dTDPglucose 4,6-hydro-lyase (rxn01997_c0), EC 4.2.1.46
   dTDPglucose -> H2O + dTDP-4-oxo-6-deoxy-D-glucose  (cytosol)
   Genes: QQR32361_1
   KEGG R06513; MetaNetX MNXR104761

3. dTDP-4-amino-4,6-dideoxy-D-galactose:2-oxoglutarate aminotransferase (rxn03066_c0), EC 2.6.1.59
   2-Oxoglutarate + dTDP-4-amino-4,6-dideoxy-D-galactose <-> L-Glutamate + dTDP-4-oxo-6-deoxy-D-glucose  (cytosol)
   KEGG R04438; MetaNetX MNXR104758

Genes: QQR32360_1, QQR32361_1